blankName (saracardoso/Metabolic_Models): Propanoate metabolism
Organism: Homo sapiens
21 reactions and 45 genes.

1. MAR00153, EC 6.2.1.17, 6.2.1.1, 3.1.2.2
   ATP + CoA + propanoate → AMP + PPi + propanoyl-CoA  (cytosol)
   Genes: ACSS3 or ACSS2 or ACSS1
   Evidence: PMID 11013297, 11013297, 10843999, 11150295, 1924964, 2009071, 7341659 Closed in the default model.

2. MAR04331, EC 6.2.1.17, 6.2.1.1
   AMP + H+ + propanoyl-CoA → CoA + propinol adenylate  (cytosol)
   Genes: ACSS3 or ACSS2 or ACSS1
   Evidence: PMID 10843999, 1924964, 2009071, 2884217, 7341659 Closed in the default model.

3. MAR08078
   H2O + OAA + propanoyl-CoA → 2-methylcitrate + CoA + H+  (cytosol)

4. MAR03800, EC 1.2.7.2
   2-oxobutyrate + CoA + NAD+ → CO2 + NADH + propanoyl-CoA  (mitochondria)
   Genes: BCKDHB and DLD and DBT and BCKDHA
   Evidence: PMID 2649080, 283398, 3718468, 9381974

5. MAR03212, EC 1.3.99.3
   FAD + propanoyl-CoA → acrylyl-CoA + FADH2  (mitochondria)
   Genes: ACAD10 or ACADM or ACADS or ACAD8 or ACAD9 or ACADSB or ACAD11 Closed in the default model.

6. MAR03797, EC 6.2.1.17
   AMP + PPi + propanoyl-CoA → ATP + CoA + propanoate  (mitochondria)
   Genes: ACSS3 or ACSS2 or ACSS1
   Evidence: PMID 10843999, 11150295, 1924964, 2009071, 7341659 Closed in the default model.

7. MAR04460, EC 6.2.1.1, 6.2.1.17
   ATP + H+ + propanoate → PPi + propinol adenylate  (mitochondria)
   Genes: ACSS3 or ACSS2 or ACSS1
   Evidence: PMID 10843999, 1924964, 2009071, 2884217, 7341659 Closed in the default model.

8. Formation of 2-Methyl-3-Oxo-Valeryl Coa, EC 2.3.1.9
   2 propanoyl-CoA ⇌ CoA + 2-Methyl-3-Oxo-Valeryl Coenzyme A  (mitochondria)
   Genes: ACAT1

9. Formation of 2-Methyl-3-Oxo-Valerate
   H2O + 2-Methyl-3-Oxo-Valeryl Coenzyme A → CoA + H+ + 2-Methyl-3-Oxo-Valerate  (mitochondria)

10. MAR04105, EC 4.1.1.9
   H+ + malonyl-CoA → acetyl-CoA + CO2  (cytosol)
   Genes: MLYCD
   Evidence: PMID 101148, 10455107, 15003260, 4180063, 4731972, 5578610, 9869665

11. MAR04106, EC 4.1.1.9
   H+ + malonyl-CoA → acetyl-CoA + CO2  (mitochondria)
   Genes: MLYCD
   Evidence: PMID 101148, 10455107, 15003260, 4180063, 4731972, 5578610, 9869665

12. MAR04107, EC 4.1.1.9
   H+ + malonyl-CoA → acetyl-CoA + CO2  (peroxisome)
   Genes: MLYCD
   Evidence: PMID 101148, 10455107, 15003260, 4180063, 4731972, 5578610, 9869665

13. MAR04459, EC 6.2.1.1, 6.2.1.17
   ATP + H+ + propanoate → PPi + propinol adenylate  (cytosol)
   Genes: ACSS3 or ACSS2 or ACSS1
   Evidence: PMID 10843999, 1924964, 2009071, 2884217, 7341659 Closed in the default model.

14. MAR04464, EC 4.1.1.4
   acetoacetate + H+ → acetone + CO2  (mitochondria)
   Evidence: PMID 4076528, 4624981, 963888 Closed in the default model.

15. MAR04741, EC 3.1.2.4
   3-hydroxypropionyl-CoA + H2O → CoA + H+ + hydracrylate  (mitochondria)
   Genes: HIBCH
   Evidence: PMID 10989434, 8188708, 8824301

16. MAR04497, EC 1.1.1.59
   hydracrylate + NAD+ → 3-oxopropanoate + H+ + NADH  (mitochondria)
   Genes: DHCR24
   Evidence: PMID 13672942

17. MAR04282, EC 1.2.1.18, 1.2.1.27
   3-oxopropanoate + CoA + NAD+ → acetyl-CoA + CO2 + NADH  (mitochondria)
   Genes: ALDH6A1
   Evidence: PMID 10989432, 1527093, 2768248, 4285894

18. MAR09803
   2 H+ + malonyl-CoA + NADPH → H2O + NADP+ + 3-oxopropionyl-CoA  (mitochondria) Closed in the default model.

19. MAR09804, EC 1.1.1.-
   3-hydroxypropionyl-CoA + NADP+ → H+ + NADPH + 3-oxopropionyl-CoA  (mitochondria)
   Genes: HSD17B14 or HSD3B7 or DHRS2 or HTATIP2 or RDH10 or MDH1B or RDH12 or CBR4 or CTBP1 or RDH13 or BDH2 or HSD11B1L or SDR9C7 or SDR16C5 or HSD11B2 or SDR42E2 or SDR42E1 or WWOX or AKR1C1 or ADH5 or AKR1B10 or HSD17B11 or AKR1C4 or HSD17B8 or AKR1B15 or RDH14 Closed in the default model.

20. Acetate Coenzyme A Ligase (ADP-Forming), EC 6.2.1.13
   ATP + CoA + propanoate → ADP + Pi + propanoyl-CoA  (cytosol)
   Genes: ACSS2
   Evidence: PMID 10843999

21. Formation of 2-Methyl-3-Hydroxy-Valerate
   H+ + NADH + 2-Methyl-3-Oxo-Valerate ⇌ NAD+ + 2-Methyl-3-Hydroxy-Valerate  (cytosol)